AGORA2 Acinetobacter lwoffii NIPH 478: Purine catabolism
Organism: Acinetobacter lwoffii NIPH 478
9 reactions and 18 genes.

reaction | equation | compartment | EC | gene rule | PMID
5AIZCDC: 5aizc decarboxylase | 5-amino-1-(5-phospho-D-ribosyl)imidazole-4-carboxylate + H+ -> 5-amino-1-(5-phospho-D-ribosyl)imidazole + CO2 | cytosol | 4.1.1.21 | (F923_RS12480 and F923_RS12485) or F923_RS12480 or F923_RS12485 | -
ADA: Adenosine Deaminase | Adenosine + H2O + H+ -> Inosine + Ammonium | cytosol | 3.5.4.4 | F923_RS03385 or WP_005106498.1 | -
ADNUC: adenosine hydrolase | Adenosine + H2O -> Adenine + D-ribose | cytosol | 3.2.2.8 | F923_RS02530 or WP_005106362.1 | -
ALLTAH: Allantoate amidinohydrolase | allantoate + H2O <-> (-)-Ureidoglycolate + Urea | cytosol | 3.5.3.4 | F923_RS05545 or alc [WP_004280253.1] | -
GUAD: Guanine Deaminase | Guanine + H2O + H+ -> Ammonium + Xanthine | cytosol | 3.5.4.3 | (F923_RS12545 or WP_005108230.1) or (F923_RS03385 or WP_005106498.1) | -
XPPT: xanthine phosphoribosyltransferase | 5-Phospho-alpha-D-ribose 1-diphosphate + Xanthine -> Diphosphate + Xanthosine 5-phosphate | cytosol | 2.4.2.22, 2.4.2.8 | F923_RS12550 or (WP_004732222.1 or F923_RS14930) | -
NTD11: 5-Nucleotidase (IMP) | H2O + IMP -> Inosine + phosphate | cytosol | 3.1.3.5, 3.1.3.99 | F923_RS13170 | -
URAOX: urate[c]:oxygen oxidoreductase | H2O + O2 + Urate -> 5-Hydroxyisourate + Hydrogen peroxide | cytosol | 1.7.3.3 | F923_RS05520 | -
5HISAH: 5-Hydroxyisourate amidohydrolase | 5-Hydroxyisourate + H2O <-> 5-Hydroxy-2-oxo-4-ureido-2,5-dihydro-1H-imidazole-5-carboxylate + H+ | cytosol | - | WP_004279558.1 or F923_RS07340 or F923_RS08045 | -

Genes: F923_RS12480, F923_RS12485, WP_004279558.1, F923_RS07340, F923_RS08045, F923_RS03385, WP_005106498.1, F923_RS02530, WP_005106362.1, F923_RS05545, alc, F923_RS12545, WP_005108230.1, F923_RS13170, F923_RS05520, F923_RS12550, WP_004732222.1, F923_RS14930